Alternate Carbon Metabolism in Kocuria rhizophila DC2201 DC2201 NBRC 103217
Subsystem of EMBL GEMs Kocuria rhizophila DC2201 DC2201 NBRC 103217, a genome-scale metabolic model of Kocuria rhizophila DC2201 DC2201 NBRC 103217. It holds 67 reactions and 51 genes.
The model file names no subsystems; reactions are grouped by the subsystem or pathway that their identifiers have in BiGG, VMH, KEGG or MetaCyc, so a group may be only a fragment of its pathway.

- H2O + 2-Hydroxyhepta-2-4-dienedioate -> 2,4-Dihydroxyhept-2-enedioate in the cytosol. 2hh24dd hydratase, encoded by WP_041297437.1.
- 2,4-Dihydroxyhept-2-enedioate -> Pyruvate + Succinic semialdehyde in the cytosol. 2,4-dihydroxyhept-2-ene-1,7-dioic acid aldolase (EC 4.1.2.52), encoded by WP_012399268.1.
- Methylisocitrate <-> Pyruvate + Succinate in the cytosol. Methylisocitrate lyase (EC 4.1.3.30), encoded by WP_012398599.1.
- 5-Dehydro-D-gluconate + H+ + Nicotinamide adenine dinucleotide phosphate - reduced <-> D-Gluconate + Nicotinamide adenine dinucleotide phosphate in the cytosol. 5-dehydro-D-gluconate reductase (EC 1.1.1.69), encoded by WP_012398927.1.
- ATP + D-Gluconate -> 6-Phospho-D-gluconate + ADP + H+ in the cytosol. Gluconokinase (EC 2.7.1.12), encoded by WP_012397323.1 or WP_012399100.1.
- D-Glyceraldehyde + H+ + Nicotinamide adenine dinucleotide - reduced <-> Glycerol + Nicotinamide adenine dinucleotide in the cytosol. Alcohol dehydrogenase (glycerol) (EC 1.1.1.72), no gene assigned.
- Glycerol + Nicotinamide adenine dinucleotide -> Dihydroxyacetone + H+ + Nicotinamide adenine dinucleotide - reduced in the cytosol. Glycerol dehydrogenase (EC 1.1.1.6), no gene assigned.
- ATP + Glycerol -> ADP + Glycerol 3-phosphate + H+ in the cytosol. Glycerol kinase (EC 2.7.1.30), encoded by WP_012398418.1.
- Glycerol 3-phosphate + Nicotinamide adenine dinucleotide phosphate <-> Dihydroxyacetone phosphate + H+ + Nicotinamide adenine dinucleotide phosphate - reduced in the cytosol. Glycerol-3-phosphate dehydrogenase (NADP) (EC 1.1.1.94), encoded by WP_012398104.1.
- H2O + Nicotinamide adenine dinucleotide + Phenylacetaldehyde <-> 2 H+ + Nicotinamide adenine dinucleotide - reduced + Phenylacetic acid in the cytosol. Aldehyde dehydrogenase (phenylacetaldehyde, NAD) (EC 1.2.1.5), encoded by WP_012397170.1 or WP_012399302.1.
- ATP + Coenzyme A + Phenylacetic acid -> AMP + Phenylacetyl-CoA + Diphosphate in the cytosol. Phenylacetate-CoA ligase (EC 6.2.1.30), encoded by WP_012397291.1.
- H+ + Nicotinamide adenine dinucleotide phosphate - reduced + O2 + Phenylacetyl-CoA -> H2O + Nicotinamide adenine dinucleotide phosphate + Ring 1,2-epoxyphenylacetyl-CoA in the cytosol. Ring 1,2-phenylacetyl-CoA epoxidase (NADPH), encoded by WP_012397285.1 and WP_012397286.1 and paaC [WP_012397287_1] and paaB [WP_012397288_1] and WP_041297257.1.
- Ring 1,2-epoxyphenylacetyl-CoA <-> 2-oxepin-2(3H)-ylideneacetyl-CoA in the cytosol. Ring 1,2-epoxyphenylacetyl-CoA isomerase (oxepin-CoA forming), no gene assigned.
- 2-oxepin-2(3H)-ylideneacetyl-CoA + 2 H2O + Nicotinamide adenine dinucleotide phosphate -> 3-oxo-5,6-dehydrosuberyl-CoA + 2 H+ + Nicotinamide adenine dinucleotide phosphate - reduced in the cytosol. Oxepin-CoA hydrolase/ 3-oxo-5,6-dehydrosuberyl-CoA semialdehyde dehydrogenase (NADP+), encoded by WP_012397294.1.
- 3-oxo-5,6-dehydrosuberyl-CoA + Coenzyme A -> 2,3-dehydroadipyl-CoA + Acetyl-CoA in the cytosol. 3-oxo-5,6-dehydrosuberyl-CoA thiolase (EC 2.3.1.223), no gene assigned.
- 2,3-dehydroadipyl-CoA + H2O <-> (3S)-3-Hydroxyadipyl-CoA in the cytosol. 2,3-dehydroadipyl-CoA hydratase (EC 4.2.1.17), encoded by WP_012399026.1 or WP_012399164.1 or WP_041297475.1.
- (3S)-3-Hydroxyadipyl-CoA + Nicotinamide adenine dinucleotide <-> H+ + Nicotinamide adenine dinucleotide - reduced + 3-Oxoadipyl-CoA in the cytosol. 3-hydroxyadipyl-CoA dehydrogenase (NAD+) (EC 1.1.1.35), encoded by WP_012399026.1.
- Acetyl-CoA + Butyrate (n-C4:0) -> Acetate + Butanoyl-CoA in the cytosol. Acetyl-CoA:butyrate-CoA transferase (EC 2.8.3.8), encoded by WP_012397309.1 and WP_012397682.1.
- Acetyl-CoA + Hexanoate (n-C6:0) -> Acetate + Hexanoyl-CoA (n-C6:0CoA) in the cytosol. Acetyl-CoA:hexanoate-CoA transferase (EC 2.8.3.8), encoded by WP_012397309.1 and WP_012397682.1.
- H2O + Nicotinamide adenine dinucleotide phosphate + Propanal -> 2 H+ + Nicotinamide adenine dinucleotide phosphate - reduced + Propionate (n-C3:0) in the cytosol. Aldehyde dehydrogenase (propanal, NADP), encoded by WP_012398757.1.
- ATP + Coenzyme A + Propionate (n-C3:0) -> ADP + Phosphate + Propanoyl-CoA in the cytosol. Acetate-CoA ligase (ADP-forming) (EC 6.2.1.13), encoded by WP_012398930.1.
- H2O + Oxaloacetate + Propanoyl-CoA -> 2-Methylcitrate + Coenzyme A + H+ in the cytosol. 2-methylcitrate synthase (EC 2.3.3.5), no gene assigned.
- 2-Methylcitrate -> Cis-2-Methylaconitate + H2O in the cytosol. 2-methylcitrate dehydratase (EC 4.2.1.79), encoded by WP_012398598.1.
- Cis-2-Methylaconitate + H2O <-> Methylisocitrate in the cytosol. 2-methylisocitrate dehydratase (EC 4.2.1.99), no gene assigned.
- Butanal + H2O + Nicotinamide adenine dinucleotide -> Butyrate (n-C4:0) + 2 H+ + Nicotinamide adenine dinucleotide - reduced in the cytosol. Aldehyde dehydrogenase (butanal, NAD), encoded by WP_012399271.1.
- N-Acetyl-D-mannosamine + ATP -> N-Acetyl-D-mannosamine 6-phosphate + ADP + H+ in the cytosol. N-acetyl-D-mannosamine kinase (EC 2.7.1.60), no gene assigned.
- N-Acetyl-D-mannosamine 6-phosphate <-> N-Acetyl-D-glucosamine 6-phosphate in the cytosol. N-acetylmannosamine 6-phosphate epimerase (EC 5.1.3.9), no gene assigned.
- N-Acetyl-D-glucosamine 6-phosphate + H2O -> Acetate + D-Glucosamine 6-phosphate in the cytosol. N-acetylglucosamine-6-phosphate deacetylase (EC 3.5.1.25), no gene assigned.
- Formyl-CoA + Oxalate <-> Formate + Oxalyl-CoA in the cytosol. Formyl-CoA Transferase (EC 2.8.3.16), encoded by WP_012397145.1.
- ATP + D-Fructose 1-phosphate -> ADP + D-Fructose 1,6-bisphosphate + H+ in the cytosol. Fructose-1-phosphate kinase (EC 2.7.1.56), encoded by WP_012398916.1.
- ATP + D-Galactose <-> ADP + Alpha-D-Galactose 1-phosphate + H+ in the cytosol. Galactokinase (EC 2.7.1.6), encoded by WP_050738057.1.
- Alpha-D-Galactose 1-phosphate + UDPglucose <-> D-Glucose 1-phosphate + UDPgalactose in the cytosol. UDPglucose--hexose-1-phosphate uridylyltransferase (EC 2.7.7.12), no gene assigned.
- Maltopentaose + Phosphate <-> D-Glucose 1-phosphate + Maltotetraose in the cytosol. Maltodextrin phosphorylase (maltopentaose) (EC 2.4.1.1), no gene assigned.
- D-Glucose 1-phosphate <-> D-Glucose 6-phosphate in the cytosol. Phosphoglucomutase (EC 5.4.2.5), encoded by WP_012397432.1 or WP_012399020.1.
- D-Glucose 6-phosphate + UDPglucose -> H+ + Alpha,alpha'-Trehalose 6-phosphate + UDP in the cytosol. Alpha,alpha-trehalose-phosphate synthase (UDP-forming) (EC 2.4.1.15), encoded by WP_012398922.1.
- Maltose + Maltotetraose -> D-Glucose + Maltopentaose in the cytosol. Amylomaltase (maltotetraose) (EC 2.4.1.25), encoded by WP_012397433.1.
- Maltose + Maltopentaose -> D-Glucose + Maltohexaose in the cytosol. Amylomaltase (maltopentaose) (EC 2.4.1.25), encoded by WP_012397433.1.
- Maltose + Maltohexaose -> D-Glucose + Maltoheptaose in the cytosol. Amylomaltase (maltohexaose) (EC 2.4.1.25), encoded by WP_012397433.1.
- H2O + Maltotetraose -> D-Glucose + Maltotriose in the cytosol. Maltodextrin glucosidase (maltotetraose), no gene assigned.
- Maltose + Maltotriose -> D-Glucose + Maltotetraose in the cytosol. Amylomaltase (maltotriose) (EC 2.4.1.25), encoded by WP_012397433.1.
- H2O + Maltotriose -> D-Glucose + Maltose in the cytosol. Maltodextrin glucosidase (maltotriose) (EC 3.2.1.20), no gene assigned.
- Trehalose <-> Maltose in the cytosol. Maltose trehalose isomerase (EC 5.4.99.16), encoded by WP_012398932.1.
- UDPglucose <-> UDPgalactose in the cytosol. UDPglucose 4-epimerase (EC 5.1.3.2), encoded by WP_012397895.1 or WP_012398039.1 or WP_012398042.1.
- ATP + D-Fructose -> ADP + D-Fructose 6-phosphate + H+ in the cytosol. Hexokinase (D-fructose:ATP) (EC 2.7.1.4), encoded by WP_012399039.1.
- D-Mannose 6-phosphate <-> D-Fructose 6-phosphate in the cytosol. Mannose-6-phosphate isomerase (EC 5.3.1.8), encoded by WP_012397404.1 or WP_012398525.1 or WP_012398857.1.
- Hydroxypyruvate <-> 2-Hydroxy-3-oxopropanoate in the cytosol. Hydroxypyruvate isomerase (EC 5.3.1.22), encoded by WP_012399055.1.
- 2-Hydroxy-3-oxopropanoate + H+ + Nicotinamide adenine dinucleotide - reduced <-> (R)-Glycerate + Nicotinamide adenine dinucleotide in the cytosol. Tartronate semialdehyde reductase (EC 1.1.1.60), encoded by WP_012397155.1.
- H+ + Hydroxypyruvate + Nicotinamide adenine dinucleotide - reduced -> (R)-Glycerate + Nicotinamide adenine dinucleotide in the cytosol. Hydroxypyruvate reductase (NADH) (EC 1.1.1.81), encoded by WP_012397115.1.
- H+ + Hydroxypyruvate + Nicotinamide adenine dinucleotide phosphate - reduced -> (R)-Glycerate + Nicotinamide adenine dinucleotide phosphate in the cytosol. Hydroxypyruvate reductase (NADPH) (EC 1.1.1.81), encoded by WP_012397115.1.
- Myo-Inositol + Nicotinamide adenine dinucleotide phosphate <-> H+ + Nicotinamide adenine dinucleotide phosphate - reduced + 2-Inosose in the cytosol. Ketoinositol reductase, encoded by WP_012399252.1.
- H2O + L-Lactaldehyde + Nicotinamide adenine dinucleotide -> 2 H+ + L-Lactate + Nicotinamide adenine dinucleotide - reduced in the cytosol. Lactaldehyde dehydrogenase (EC 1.2.1.22), encoded by WP_012398757.1 or WP_012399271.1.
- H+ + L-Lactaldehyde + Nicotinamide adenine dinucleotide - reduced <-> (S)-Propane-1,2-diol + Nicotinamide adenine dinucleotide in the cytosol. Lacaldehyde reductase (S-propane-1,2-diol forming) (EC 1.1.1.77), no gene assigned.
- H2O + 2-Oxopent-4-enoate -> 4-Hydroxy-2-oxopentanoate in the cytosol. 2-oxopent-4-enoate hydratase (EC 4.2.1.80), encoded by WP_041297437.1.
- 4-Hydroxy-2-oxopentanoate -> Acetaldehyde + Pyruvate in the cytosol. 4-hydroxy-2-oxopentanoate aldolase (EC 4.1.3.39), no gene assigned.
- Acetaldehyde + H2O + Nicotinamide adenine dinucleotide -> Acetate + 2 H+ + Nicotinamide adenine dinucleotide - reduced in the cytosol. Aldehyde dehydrogenase (acetaldehyde, NAD) (EC 1.2.1.5), encoded by WP_012398757.1 or WP_012399271.1 or WP_012399302.1.
- Acetaldehyde + H2O + Nicotinamide adenine dinucleotide phosphate -> Acetate + 2 H+ + Nicotinamide adenine dinucleotide phosphate - reduced in the cytosol. Aldehyde dehydrogenase (acetaldehyde, NADP) (EC 1.2.1.5), encoded by WP_012398757.1.
- 2-Phosphoglycolate + H2O -> Glycolate + Phosphate in the cytosol. Phosphoglycolate phosphatase (EC 3.1.3.18), encoded by WP_012398272.1.
- D-Mannose 1-phosphate <-> D-Mannose 6-phosphate in the cytosol. Phosphomannomutase (EC 5.4.2.8), encoded by WP_012397403.1 or WP_012397721.1 or WP_012398957.1.
- H2O + D-Mannose 6-phosphate -> D-Mannose + Phosphate in the cytosol. Mannose 6-phosphate phosphatase, encoded by WP_012398609.1.
- ATP + D-Mannose -> ADP + H+ + D-Mannose 6-phosphate in the cytosol. Hexokinase (D-mannose:ATP) (EC 2.7.1.7), no gene assigned.
- Alpha-D-Ribose 1-phosphate <-> Alpha-D-Ribose 5-phosphate in the cytosol. Phosphopentomutase (EC 5.4.2, 5.4.2.2, 5.4.2.7), no gene assigned.
- 2-Deoxy-D-ribose 1-phosphate <-> 2-Deoxy-D-ribose 5-phosphate in the cytosol. Phosphopentomutase 2 (deoxyribose) (EC 5.4.2.7), no gene assigned.
- 2-Deoxy-D-ribose 5-phosphate -> Acetaldehyde + Glyceraldehyde 3-phosphate in the cytosol. Deoxyribose-phosphate aldolase (EC 4.1.2.4), encoded by WP_012398958.1.
- ATP + Alpha-D-Ribose 1-phosphate -> ADP + H+ + D-Ribose 1,5-bisphosphate in the cytosol. Ribose 1-phosphokinase, no gene assigned.
- ATP + D-Ribose 1,5-bisphosphate -> ADP + 5-Phospho-alpha-D-ribose 1-diphosphate in the cytosol. Ribose-1,5-bisphosphokinase (EC 2.7.4.23), no gene assigned.
- ATP + D-Ribose -> ADP + H+ + Alpha-D-Ribose 5-phosphate in the cytosol. Ribokinase (EC 2.7.1.15), no gene assigned.
- 3-Methyl-2-oxobutanoate + Coenzyme A + Ferredoxin (oxidized form 4:2) <-> CO2 + H+ + Isobutyryl-CoA + Ferredoxin (reduced form 4:2) in the cytosol. 3-methyl-2-oxobutanoate dehydrogenase (ferredoxin), no gene assigned.

Genes: WP_041297437.1, WP_012398927.1, WP_012398930.1, WP_012397170.1, WP_012399302.1, WP_012398757.1, WP_012399271.1, WP_012397433.1, WP_012397309.1, WP_012397682.1, WP_012399026.1, WP_012399164.1, WP_041297475.1, WP_012399268.1, WP_012398958.1, WP_012397145.1, WP_012398916.1, WP_012398104.1, WP_050738057.1, WP_012398418.1, WP_012397323.1, WP_012399100.1, WP_012399039.1, WP_012399055.1, WP_012397115.1, WP_012399252.1, WP_012397404.1, WP_012398525.1, WP_012398857.1, WP_012398598.1, WP_012398599.1, WP_012398609.1, WP_012398932.1, WP_012397294.1, WP_012397285.1, WP_012397286.1, paaC, paaB, WP_041297257.1, WP_012397291.1, WP_012398272.1, WP_012397432.1, WP_012399020.1, WP_012397403.1, WP_012397721.1, WP_012398957.1, WP_012398922.1, WP_012397155.1, WP_012397895.1, WP_012398039.1, WP_012398042.1